Rectum.out.p_ctg.gfa.seq.fa.len.linear.fa.bin.1402 (ParkinsonLab/ChickenGIT_modeling): L-arginine degradation X (arginine monooxygenase pathway)
Organism: an organism or community that the file does not name
8 reactions and 1 gene.

- H2O + Acetamide → NH3 + Acetate in the cytosol. Acetamide amidohydrolase (EC 3.5.1.4), encoded by Rectum_out_p_ctg_gfa_seq_fa_len_linear_f_203844_205130.
- H2O + H+ + 2-Phenylacetamide → NH3 + PACT in the cytosol. 2-phenylacetamide amidohydrolase (EC 3.5.1.4), encoded by Rectum_out_p_ctg_gfa_seq_fa_len_linear_f_203844_205130.
- H2O + Indole-3-acetamide → NH3 + Indoleacetate in the cytosol. Indole-3-acetamide amidohydrolase (EC 3.5.1.4), encoded by Rectum_out_p_ctg_gfa_seq_fa_len_linear_f_203844_205130.
- H2O + 4-Guanidinobutanamide → NH3 + 4-Guanidinobutanoate in the cytosol. 4-Guanidinobutanamide amidohydrolase (EC 3.5.1.4), encoded by Rectum_out_p_ctg_gfa_seq_fa_len_linear_f_203844_205130.
- H2O + Acrylamide → NH3 + Acrylate in the cytosol. AMID5 (EC 3.5.1.4), encoded by Rectum_out_p_ctg_gfa_seq_fa_len_linear_f_203844_205130.
- H2O + Benzamide → NH3 + Benzoate in the cytosol. Acylamide aminohydrolase (EC 3.5.1.4), encoded by Rectum_out_p_ctg_gfa_seq_fa_len_linear_f_203844_205130.
- H2O + Monocarboxylic acid amide → NH3 + Carboxylic acid in the cytosol. Monocarboxylic acid amide amidohydrolase (EC 3.5.1.4), encoded by Rectum_out_p_ctg_gfa_seq_fa_len_linear_f_203844_205130.
- H2O + Nicotinamide → NH3 + Niacin in the cytosol. Nicotinamidase (EC 3.5.1.4), encoded by Rectum_out_p_ctg_gfa_seq_fa_len_linear_f_203844_205130.